One subsystem of Onion_yellows_phytoplasma_OY-M_SEED_model (yw595/SEED), a genome-scale metabolic model of Onion yellows phytoplasma: 5 reactions and 2 genes.
The model file names no subsystems; reactions are grouped by the subsystem or pathway that their identifiers have in BiGG, VMH, KEGG or MetaCyc, so a group may be only a fragment of its pathway.

- D-Glucosamine1-phosphate <-> D-Glucosamine phosphate in the cytosol. D-Glucosamine 1-phosphate 1,6-phosphomutase (EC 5.4.2.2), encoded by GAPFILLING.
- Acetyl-CoA + D-Glucosamine1-phosphate -> CoA + H+ + N-Acetyl-D-glucosamine1-phosphate in the cytosol. Acetyl-CoA:D-glucosamine-1-phosphate N-acetyltransferase (EC 2.3.1.4), encoded by GAPFILLING.
- UTP + N-Acetyl-D-glucosamine1-phosphate <-> PPi + UDP-N-acetylglucosamine in the cytosol. UTP:N-acetyl-alpha-D-glucosamine-1-phosphate uridylyltransferase (EC 2.7.7.23), encoded by GAPFILLING.
- UDP-N-acetylglucosamine <-> UDP-N-acetyl-D-galactosamine in the cytosol. UDP-N-acetyl-D-glucosamine 4-epimerase (EC 5.1.3.7), encoded by GAPFILLING.
- N-Acetyl-D-glucosamine 6-phosphate <-> N-Acetyl-D-glucosamine1-phosphate in the cytosol. N-Acetyl-D-glucosamine 1-phosphate 1,6-phosphomutase (EC 5.4.2.3), encoded by AUTOCOMPLETION.

Subsystem: Amino sugar and nucleotide sugar metabolism